AGORA2 Cronobacter sakazakii 680: Lipopolysaccharide biosynthesis
Organism: Cronobacter sakazakii 680
31 reactions and 28 genes.

1. Glucosyltransferase IV, reversible, EC 2.4.1.-
   hydrogenphosphate + Sucrose <-> D-Fructose + D-Glucose 1-phosphate  (cytosol)
   Genes: CsakCS931_RS05200 [WP_007901557.1]
   MetaNetX MNXR79288

2. 3-deoxy-D-manno-octulosonic-acid 8-phosphate synthease, reversible, EC 2.5.1.55
   D-Arabinose 5-phosphate + Water + Phosphoenolpyruvate <-> 3-Deoxy-D-manno-octulosonate 8-phosphate + hydrogenphosphate  (cytosol)
   Genes: BN126_RS11670
   MetaNetX MNXR3176

3. 3-deoxy-manno-octulosonate-8-phosphatase, EC 3.1.3.45
   Water + 3-Deoxy-D-manno-octulosonate 8-phosphate -> 3-Deoxy-D-manno-2-octulosonate + hydrogenphosphate  (cytosol)
   Genes: BN126_RS15720 or kdsC [WP_007888672.1]
   MetaNetX MNXR3175

4. 3-deoxy-manno-octulosonate cytidylyltransferase, EC 2.7.7.38
   CTP + 3-Deoxy-D-manno-2-octulosonate -> CMP-3-deoxy-D-manno-octulosonate + Diphosphate  (cytosol)
   Genes: (kdsB [WP_007898148.1] or BN126_RS05455) or (cdsA [WP_004386133.1] or BN126_RS07200)
   MetaNetX MNXR69298

5. 3-deoxy-D-manno-octulosonic acid transferase, EC 2.4.99.13
   CMP-3-deoxy-D-manno-octulosonate + KDO-lipid IV(A) <-> CMP + proton + KDO(2)-lipid IV(A)  (cytosol)
   Genes: BN126_RS08950
   MetaNetX MNXR3620

6. Endotoxin Synthesis (lauroyl transferase), EC 2.3.1.-
   Dodecanoyl-ACP (n-C12:0ACP) + KDO(2)-lipid IV(A) -> acyl carrier protein + KDO(2)-lipid IV(A) with laurate  (cytosol)
   Genes: BN126_RS05090 or BN126_RS14930 or lpxP [WP_007898772.1] or BN126_RS02555 or CsakCS931_RS08400 [WP_007849245.1]
   MetaNetX MNXR37169

7. Endotoxin Synthesis (myristoyl transferase), EC 2.3.1.-
   KDO(2)-lipid IV(A) with laurate + Myristoyl-ACP (n-C14:0ACP) -> acyl carrier protein + KDO(2)-lipid (A)  (cytosol)
   Genes: lpxM [WP_007900717.1]
   MetaNetX MNXR26675

8. heptosyltransferase I (LPS core synthesis), EC 2.4.1.-
   ADP-L-glycero-D-manno-heptose + KDO(2)-lipid (A) -> ADP + proton + heptosyl-kdo2-lipidA  (cytosol)
   Genes: BN126_RS08665
   MetaNetX MNXR2941

9. heptosyltransferase II (LPS core synthesis), EC 2.4.1.-
   ADP-L-glycero-D-manno-heptose + heptosyl-kdo2-lipidA -> ADP + proton + heptosyl-heptosyl-kdo2-lipidA  (cytosol)
   Genes: BN126_RS08660
   MetaNetX MNXR2942

10. LPS heptose kinase I (LPS core synthesis), EC 2.7.1.166
   ATP + heptosyl-heptosyl-kdo2-lipidA -> ADP + proton + phospho-heptosyl-heptosyl-kdo2-lipidA  (cytosol)
   MetaNetX MNXR69227

11. heptosyltransferase III (LPS core synthesis), EC 2.4.1.-
   ADP-L-glycero-D-manno-heptose + phospho-heptosyl-heptosyl-kdo2-lipidA -> ADP + proton + heptosyl-phospho-heptosyl-heptosyl-kdo2-lipidA  (cytosol)
   MetaNetX MNXR83108

12. LPS heptose kinase II (LPS core synthesis), EC 2.7.1.167
   ATP + heptosyl-phospho-heptosyl-heptosyl-kdo2-lipidA -> ADP + proton + phospho-heptosyl-phospho-heptosyl-heptosyl-kdo2-lipidA  (cytosol)
   MetaNetX MNXR69228

13. 3-deoxy-D-manno-octulosonic acid transferase III (LPS core biosynthesis), EC 2.4.99.12
   CMP-3-deoxy-D-manno-octulosonate + phospho-heptosyl-phospho-heptosyl-heptosyl-kdo2-lipidA -> CMP + proton + kdo-phospho-heptosyl-phospho-heptosyl-heptosyl-kdo2-lipidA  (cytosol)
   MetaNetX MNXR69478

14. rhamnosyltransferase I (LPS core biosynthesis), EC 2.4.1.-
   dTDP-L-rhamnose + kdo-phospho-heptosyl-phospho-heptosyl-heptosyl-kdo2-lipidA -> dTDP + proton + inner core oligosaccharide lipid A (E coli)  (cytosol)
   MetaNetX MNXR94267

15. glucosyltransferase I (LPS core synthesis), EC 2.4.1.-
   inner core oligosaccharide lipid A (E coli) + UDPglucose -> glucosyl-inner core oligosaccharide lipid A + proton + UDP  (cytosol)
   Genes: BN126_RS08975
   MetaNetX MNXR94192

16. galactosyltransferase I (LPS core synthesis), EC 2.4.1.-
   glucosyl-inner core oligosaccharide lipid A + UDPglucose -> galactosyl-glucosyl-inner core oligosaccharide lipid A + proton + UDP  (cytosol)
   MetaNetX MNXR69104

17. glucosyltransferase II (LPS core synthesis), EC 2.4.1.-
   galactosyl-glucosyl-inner core oligosaccharide lipid A + UDPglucose -> glucosyl-galactosyl-glucosyl-inner core oligosaccharide lipid A + proton + UDP  (cytosol)
   MetaNetX MNXR69158

18. glucosyltransferase III (LPS core synthesis), EC 2.4.1.-
   glucosyl-galactosyl-glucosyl-inner core oligosaccharide lipid A + UDPglucose -> glucosyl-glucosyl-galactosyl-glucosyl-inner core oligosaccharide lipid A + proton + UDP  (cytosol)
   MetaNetX MNXR69159

19. heptosyltransferase IV (LPS core synthesis), EC 2.4.1.56
   ADP-L-glycero-D-manno-heptose + glucosyl-glucosyl-galactosyl-glucosyl-inner core oligosaccharide lipid A -> ADP + core oligosaccharide lipid A + proton  (cytosol)
   MetaNetX MNXR83109

20. 3-deoxy-D-manno-octulosonic acid transferase, EC 2.4.99.12
   CMP-3-deoxy-D-manno-octulosonate + 2,3,23-Tetrakis(beta-hydroxymyristoyl)-D-glucosaminyl-1,6-beta-D-glucosamine 1,4-bisphosphate -> CMP + proton + KDO-lipid IV(A)  (cytosol)
   Genes: BN126_RS08950
   MetaNetX MNXR3619

21. sedoheptulose 7-phosphate isomerase (reversible), EC 5.3.1.-
   Sedoheptulose 7-phosphate <-> D-Glycero-D-manno-heptose 7-phosphate  (cytosol)
   MetaNetX MNXR19002

22. D-glycero-D-manno-heptose 7-phosphate kinase, EC 2.7.1.167, 2.7.7.70
   ATP + D-Glycero-D-manno-heptose 7-phosphate -> ADP + D-Glycero-D-manno-heptose 1,7-bisphosphate + proton  (cytosol)
   MetaNetX MNXR58824

23. D-glycero-D-manno-heptose 1,7-bisphosphate phosphatase, EC 3.1.3.82, 3.1.3.83
   D-Glycero-D-manno-heptose 1,7-bisphosphate + Water -> D-Glycero-D-manno-heptose 1-phosphate + hydrogenphosphate  (cytosol)
   Genes: BN126_RS07325 or otsB [WP_007850904.1]
   MetaNetX MNXR2786

24. D-glycero-D-manno-hepose 1-phosphate adenyltransferase, EC 2.7.1.167, 2.7.7.70
   ATP + D-Glycero-D-manno-heptose 1-phosphate + proton -> ADP-D-glycero-D-manno-heptose + Diphosphate  (cytosol)
   MetaNetX MNXR74523

25. ADP-D-glycero-D-manno-heptose epimerase, EC 5.1.3.20
   ADP-D-glycero-D-manno-heptose -> ADP-L-glycero-D-manno-heptose  (cytosol)
   Genes: BN126_RS08655
   MetaNetX MNXR74422

26. dTDP-4-dehydrorhamnose reductase, reversible, EC 1.1.1.133
   dTDP-4-dehydro-6-deoxy-L-mannose(2-) + proton + Nicotinamide adenine dinucleotide phosphate - reduced <-> dTDP-L-rhamnose + Nicotinamide adenine dinucleotide phosphate  (cytosol)
   MetaNetX MNXR69950

27. UDP-3-O-acetylglucosamine deacetylase, EC 3.5.1.108
   Water + UDP-3-O-(3-hydroxytetradecanoyl)-N-acetylglucosamine -> Acetate + UDP-3-O-(3-hydroxytetradecanoyl)-D-glucosamine  (cytosol)
   Genes: lpxC [WP_004388392.1] or BN126_RS11030
   MetaNetX MNXR56025

28. UDP-3-O-(3-hydroxymyristoyl)glucosamine acyltransferase, EC 2.3.1.191
   (R)-3-Hydroxytetradecanoyl-[acyl-carrier protein] + UDP-3-O-(3-hydroxytetradecanoyl)-D-glucosamine -> acyl carrier protein + proton + UDP-2,3-bis(3-hydroxytetradecanoyl)glucosamine  (cytosol)
   Genes: BN126_RS07220
   MetaNetX MNXR38093

29. Lipid A disaccaride synthase, EC 2.4.1.182
   2,3-Bis(3-hydroxytetradecanoyl)-beta-D-glucosaminyl 1-phosphate + UDP-2,3-bis(3-hydroxytetradecanoyl)glucosamine -> proton + Lipid A Disaccharide + UDP  (cytosol)
   Genes: BN126_RS07235 or lpxB [WP_007896695.1]
   MetaNetX MNXR55674

30. Tetraacyldisaccharide 4kinase, EC 2.7.1.130
   ATP + Lipid A Disaccharide -> ADP + proton + 2,3,23-Tetrakis(beta-hydroxymyristoyl)-D-glucosaminyl-1,6-beta-D-glucosamine 1,4-bisphosphate  (cytosol)
   Genes: lpxK [WP_007898156.1] or BN126_RS05440
   MetaNetX MNXR5010

31. UDP-sugar hydrolase, EC 3.6.1.45
   Water + UDP-2,3-bis(3-hydroxytetradecanoyl)glucosamine -> 2 proton + 2,3-Bis(3-hydroxytetradecanoyl)-beta-D-glucosaminyl 1-phosphate + UMP  (cytosol)
   MetaNetX MNXR5314